Atrazine degradation in Saccharomyces cerevisiae
Subsystem of Lu2019 - Genome scale metabolic model for Saccharomyces cerevisiae - yeastGEM8.5.0 (BioModels BIOMD0000001063), a genome-scale metabolic model of Saccharomyces cerevisiae. It holds 2 reactions and 3 genes.
The model assigns no subsystems; reactions are grouped by the KEGG pathway of their KEGG reaction, so a group may be only a fragment of its pathway.

reaction | equation | compartment | EC | gene rule | PMID
allophanate hydrolase | 3 H+ + H2O + urea-1-carboxylic acid => 2 ammonium + 2 CO2 | cytoplasm | 3.5.1.54, 6.3.4.6 | DUR12 [DUR1,2] | -
urea hydro-lyase (cyanamide-forming) | urea <=> H2O + Cyanamide | cytoplasm | 4.2.1.69 | DDI2 or DDI3 | -

Genes: DUR12, DDI2, DDI3